One subsystem of Generated by homology with MetaCyc database (JunGeng/Microbiota-D3), a genome-scale metabolic model of Lachnospiraceae bacterium 1 4 56FAA: 3 reactions and 3 genes.

1. fructokinase;ATP:D-fructose 6-phosphotransferase;manno(fructo)kinase, EC 2.7.1.4
   ATP + beta-D-fructofuranose → ADP + beta-D-fructofuranose 6-phosphate + H+  (system)
   Genes: WP_009267202.1
   Rhea 16126; KEGG R00760

2. phosphohexose isomerase;phosphoglucose isomerase;glucose-6-phosphate isomerase;Glucose-6-phosphate isomerase;glucose 6-phosphate isomerase, EC 5.3.1.9
   D-glucose-6-phosphate ⇌ beta-D-fructofuranose 6-phosphate  (system)
   Genes: WP_009267578.1
   Rhea 11819; KEGG R00771

3. phosphoglucomutase;alpha-phosphoglucomutase, EC 5.4.2.2
   alpha-D-glucopyranose 1-phosphate ⇌ D-glucose-6-phosphate  (system)
   Genes: WP_009267550.1
   Rhea 23539; KEGG R00959

Genes: WP_009267202.1, WP_009267550.1, WP_009267578.1

Subsystem: sucrose degradation IV (sucrose phosphorylase)